Metabolic pathways - Burkholderia cenocepacia J2315 (part 10 of 11)
KEGG pathway bcj01100
Organism: Burkholderia cenocepacia J2315 (Prokaryotes > Bacteria > Betaproteobacteria > Burkholderia)
Genes are placed on KEGG's reference pathway by orthology. The organism may not use every step.

## Further reactions
  Molybdoenzyme molybdenum cofactor <=> Guanylyl molybdenum cofactor. Molybdoenzyme molybdenum cofactor + GTP <=> Guanylyl molybdenum cofactor + Diphosphate (R11581, EC 2.7.7.77). Catalysed by molybdenum cofactor guanylyltransferase: mobA2 (BCAL0980), moeA1 (BCAL2890).
  Molybdoenzyme molybdenum cofactor <=> Cytidylyl molybdenum cofactor. Molybdoenzyme molybdenum cofactor + CTP <=> Cytidylyl molybdenum cofactor + Diphosphate (R11582, EC 2.7.7.76). Catalysed by molybdenum cofactor cytidylyltransferase: BCAM2011.
  Dopamine <=> 3,4-Dihydroxyphenylacetaldehyde. Dopamine + H2O + Oxygen <=> 3,4-Dihydroxyphenylacetaldehyde + Ammonia + Hydrogen peroxide (R04300, EC 1.4.3.4). Catalysed by monoamine oxidase: BCAM0112, BCAM0123.
  Dopamine <=> 3-Methoxytyramine. S-Adenosyl-L-methionine + Dopamine <=> S-Adenosyl-L-homocysteine + 3-Methoxytyramine (R04301, EC 2.1.1.6). Catalysed by catechol O-methyltransferase: BCAM0722.
  3-Methoxytyramine <=> 3-Methoxy-4-hydroxyphenylacetaldehyde. 3-Methoxytyramine + H2O + Oxygen <=> 3-Methoxy-4-hydroxyphenylacetaldehyde + Hydrogen peroxide + Ammonia (R04890, EC 1.4.3.4). Catalysed by monoamine oxidase: BCAM0112, BCAM0123.
  Homovanillate <=> 3,4-Dihydroxyphenylacetate. S-Adenosyl-L-methionine + 3,4-Dihydroxyphenylacetate <=> S-Adenosyl-L-homocysteine + Homovanillate (R03304, EC 2.1.1.6). Catalysed by catechol O-methyltransferase: BCAM0722.
  5-Oxoproline <=> L-Glutamate. ATP + 5-Oxoproline + 2 H2O <=> ADP + Orthophosphate + L-Glutamate (R00251, EC 3.5.2.9). Catalysed by 5-oxoprolinase (ATP-hydrolysing): BCAM0578; 5-oxoprolinase (ATP-hydrolysing) subunit A: BCAL0550, BCAL0662, pBCA051; 5-oxoprolinase (ATP-hydrolysing) subunit B: BCAL0552; 5-oxoprolinase (ATP-hydrolysing) subunit C: BCAL0551.
  Propanoate <=> Propanoyl-CoA. ATP + Propanoate + CoA <=> AMP + Diphosphate + Propanoyl-CoA (R00925, EC 6.2.1.1). Catalysed by acetyl-CoA synthetase: BCAL1287, acoE, BCAM2195, acsA, BCAS0739.
  Propanoate <=> Propanoyl phosphate. ATP + Propanoate <=> ADP + Propanoyl phosphate (R01353, EC 2.7.2.1). Catalysed by acetate kinase: BCAM0293.
  D-Galactosamine 6-phosphate <=> D-Tagatose 6-phosphate. D-Galactosamine 6-phosphate + H2O <=> D-Tagatose 6-phosphate + Ammonia (R08365, EC 3.5.99.-). Catalysed by D-galactosamine 6-phosphate deaminase/isomerase: BCAS0465.
  D-Tagatose 6-phosphate <=> D-Tagatose 1,6-bisphosphate. D-Tagatose 6-phosphate + ATP <=> D-Tagatose 1,6-bisphosphate + ADP (R03236, EC 2.7.1.11). Catalysed by 6-phosphofructokinase 2: BCAM0311.
  D-Tagatose 1,6-bisphosphate <=> D-Glyceraldehyde 3-phosphate. D-Tagatose 1,6-bisphosphate <=> Glycerone phosphate + D-Glyceraldehyde 3-phosphate (R01069, EC 4.1.2.40). Catalysed by D-tagatose-1,6-bisphosphate aldolase subunit GatZ/KbaZ: BCAL2809, BCAS0464.
  D-Tagatose 6-phosphate <=> D-Tagatose 1,6-bisphosphate. CTP + D-Tagatose 6-phosphate <=> CDP + D-Tagatose 1,6-bisphosphate (R03237, EC 2.7.1.11). Catalysed by 6-phosphofructokinase 2: BCAM0311.
  D-Tagatose 6-phosphate <=> D-Tagatose 1,6-bisphosphate. UTP + D-Tagatose 6-phosphate <=> UDP + D-Tagatose 1,6-bisphosphate (R03238, EC 2.7.1.11). Catalysed by 6-phosphofructokinase 2: BCAM0311.
  D-Tagatose 6-phosphate <=> D-Tagatose 1,6-bisphosphate. ITP + D-Tagatose 6-phosphate <=> IDP + D-Tagatose 1,6-bisphosphate (R03239, EC 2.7.1.11). Catalysed by 6-phosphofructokinase 2: BCAM0311.
  myo-Inositol 4-phosphate <=> myo-Inositol. myo-Inositol 4-phosphate + H2O <=> myo-Inositol + Orthophosphate (R01186, EC 3.1.3.25). Catalysed by myo-inositol-1(or 4)-monophosphatase: suhB.
  4-Aminobutyraldehyde <=> 4-Aminobutanoate. 4-Aminobutyraldehyde + NADP+ + H2O <=> 4-Aminobutanoate + NADPH + H+ (R01986, EC 1.2.1.3). Catalysed by aldehyde dehydrogenase (NAD+): BCAL1831, BCAL2623, BCAS0138, BCAS0277, BCAS0396.
  4-Aminobutyraldehyde <=> 4-Aminobutanoate. 4-Aminobutyraldehyde + NAD+ + H2O <=> 4-Aminobutanoate + NADH + H+ (R02549, EC 1.2.1.3). Catalysed by aldehyde dehydrogenase (NAD+): BCAL1831, BCAL2623, BCAS0138, BCAS0277, BCAS0396.
  Putrescine <=> N-Acetylputrescine. Acetyl-CoA + Putrescine <=> CoA + N-Acetylputrescine (R01154, EC 2.3.1.57). Catalysed by diamine N-acetyltransferase: speG (BCAL0433).
  Putrescine <=> 4-Aminobutyraldehyde. Putrescine + Pyruvate <=> 4-Aminobutyraldehyde + L-Alanine (R08714, EC 2.6.1.113). Catalysed by putrescine---pyruvate transaminase: BCAL0599, BCAL2237, BCAM1978.
  5-Hydroxy-N-formylkynurenine <=> 5-Hydroxykynurenine. 5-Hydroxy-N-formylkynurenine + H2O <=> 5-Hydroxykynurenine + Formate (R04911, EC 3.5.1.9). Catalysed by arylformamidase: BCAL1752; arylformamidase: BCAL2790.
  L-Noradrenaline <=> 3,4-Dihydroxymandelaldehyde. L-Noradrenaline + H2O + Oxygen <=> 3,4-Dihydroxymandelaldehyde + Ammonia + Hydrogen peroxide (R02532, EC 1.4.3.4). Catalysed by monoamine oxidase: BCAM0112, BCAM0123.
  3,4-Dihydroxymandelaldehyde <=> L-Adrenaline. L-Adrenaline + H2O + Oxygen <=> 3,4-Dihydroxymandelaldehyde + Methylamine + Hydrogen peroxide (R02919, EC 1.4.3.4). Catalysed by monoamine oxidase: BCAM0112, BCAM0123.
  L-Adrenaline <=> L-Metanephrine. S-Adenosyl-L-methionine + L-Adrenaline <=> S-Adenosyl-L-homocysteine + L-Metanephrine (R02920, EC 2.1.1.6). Catalysed by catechol O-methyltransferase: BCAM0722.
  L-Metanephrine <=> 3-Methoxy-4-hydroxyphenylglycolaldehyde. L-Metanephrine + H2O + Oxygen <=> 3-Methoxy-4-hydroxyphenylglycolaldehyde + Hydrogen peroxide + Methylamine (R04894, EC 1.4.3.4). Catalysed by monoamine oxidase: BCAM0112, BCAM0123.
  3,4-Dihydroxymandelaldehyde <=> 3,4-Dihydroxyphenylethyleneglycol. 3,4-Dihydroxyphenylethyleneglycol + NAD+ <=> 3,4-Dihydroxymandelaldehyde + NADH + H+ (R04880, EC 1.1.1.1). Catalysed by S-(hydroxymethyl)glutathione dehydrogenase / alcohol dehydrogenase: flhA; alcohol dehydrogenase, propanol-preferring: BCAM0286, adhA, BCAS0075.
  3,4-Dihydroxyphenylethyleneglycol <=> 3-Methoxy-4-hydroxyphenylethyleneglycol. S-Adenosyl-L-methionine + 3,4-Dihydroxyphenylethyleneglycol <=> S-Adenosyl-L-homocysteine + 3-Methoxy-4-hydroxyphenylethyleneglycol (R04881, EC 2.1.1.6). Catalysed by catechol O-methyltransferase: BCAM0722.
  3,4-Dihydroxymandelate <=> 3-Methoxy-4-hydroxymandelate. S-Adenosyl-L-methionine + 3,4-Dihydroxymandelate <=> S-Adenosyl-L-homocysteine + 3-Methoxy-4-hydroxymandelate (R04887, EC 2.1.1.6). Catalysed by catechol O-methyltransferase: BCAM0722.
  L-Noradrenaline <=> L-Normetanephrine. S-Adenosyl-L-methionine + L-Noradrenaline <=> S-Adenosyl-L-homocysteine + L-Normetanephrine (R02534, EC 2.1.1.6). Catalysed by catechol O-methyltransferase: BCAM0722.
  L-Normetanephrine <=> 3-Methoxy-4-hydroxyphenylglycolaldehyde. L-Normetanephrine + H2O + Oxygen <=> 3-Methoxy-4-hydroxyphenylglycolaldehyde + Ammonia + Hydrogen peroxide (R04893, EC 1.4.3.4). Catalysed by monoamine oxidase: BCAM0112, BCAM0123.
  Creatinine <=> N-Methylhydantoin. Creatinine + H2O <=> N-Methylhydantoin + Ammonia (R02922, EC 3.5.4.21). Catalysed by cytosine/creatinine deaminase: codA.
  L-Glutamate 5-semialdehyde <=> L-Glutamate. L-Glutamate 5-semialdehyde + NAD+ + H2O <=> L-Glutamate + NADH + H+ (R00245, EC 1.2.1.88). Catalysed by RHH-type transcriptional regulator, proline utilization regulon repressor / proline dehydrogenase / delta 1-pyrroline-5-carboxylate dehydrogenase: putA.
  Galactitol <=> D-Tagatose. Galactitol + NAD+ <=> D-Tagatose + NADH + H+ (R02928, EC 1.1.1.16). Catalysed by galactitol 2-dehydrogenase / sorbitol dehydrogenase: BCAL2811.
  UDP-L-arabinose <=> UDP-L-arabinofuranose (R09009, EC 5.4.99.9). Catalysed by UDP-galactopyranose mutase: BCAL3235.
  Raffinose <=> Sucrose. Raffinose + H2O <=> D-Galactose + Sucrose (R01103, EC 3.2.1.22). Catalysed by alpha-galactosidase: BCAS0462.
  Melibiose <=> D-Glucose. Melibiose + H2O <=> D-Galactose + D-Glucose (R01101, EC 3.2.1.22). Catalysed by alpha-galactosidase: BCAS0462.
  D-Gal alpha 1->6D-Gal alpha 1->6D-Glucose <=> D-Galactose. D-Gal alpha 1->6D-Gal alpha 1->6D-Glucose + H2O <=> D-Galactose + Melibiose (R05549, EC 3.2.1.22). Catalysed by alpha-galactosidase: BCAS0462.
  Raffinose <=> Stachyose. Stachyose + H2O <=> Raffinose + D-Galactose (R03634, EC 3.2.1.22). Catalysed by alpha-galactosidase: BCAS0462.
  sn-Glycerol 3-phosphate <=> Glycerone phosphate. sn-Glycerol 3-phosphate + NAD+ <=> Glycerone phosphate + NADH + H+ (R00842, EC 1.1.1.94). Catalysed by glycerol-3-phosphate dehydrogenase (NAD(P)+): gpsA (BCAL0743).
  sn-Glycerol 3-phosphate <=> Glycerone phosphate. sn-Glycerol 3-phosphate + NADP+ <=> Glycerone phosphate + NADPH + H+ (R00844, EC 1.1.1.94). Catalysed by glycerol-3-phosphate dehydrogenase (NAD(P)+): gpsA.
  sn-Glycerol 3-phosphate <=> Glycerol. ATP + Glycerol <=> ADP + sn-Glycerol 3-phosphate (R00847, EC 2.7.1.30). Catalysed by glycerol kinase: glpK (BCAL0925), BCAM1104.
  sn-Glycerol 3-phosphate <=> Glycerone phosphate. sn-Glycerol 3-phosphate + FAD <=> Glycerone phosphate + FADH2 (R00848, EC 1.1.5.3). Catalysed by glycerol-3-phosphate dehydrogenase: glpD (BCAL0926), BCAM1105; glycerol-3-phosphate dehydrogenase subunit C: BCAM0851.
  sn-Glycerol 3-phosphate <=> 1-Acyl-sn-glycerol 3-phosphate. Acyl phosphate + sn-Glycerol 3-phosphate <=> 1-Acyl-sn-glycerol 3-phosphate + Orthophosphate (R12241, EC 2.3.1.275). Catalysed by acyl phosphate:glycerol-3-phosphate acyltransferase: BCAL2770.
  Acylglycerone phosphate <=> O-Alkylglycerone phosphate. Acylglycerone phosphate + Long-chain alcohol <=> O-Alkylglycerone phosphate + Long-chain acid anion (R04311, EC 2.5.1.26). Catalysed by alkyldihydroxyacetonephosphate synthase: BCAM1106.
  1,2-Diacyl-sn-glycerol <=> Phosphatidate. ATP + 1,2-Diacyl-sn-glycerol <=> ADP + Phosphatidate (R02240, EC 2.7.1.107). Catalysed by diacylglycerol kinase (ATP): BCAL2366.
  N-Acetyl-D-glucosamine 6-phosphate <=> D-Glucosamine 6-phosphate. N-Acetyl-D-glucosamine 6-phosphate + H2O <=> D-Glucosamine 6-phosphate + Acetate (R02059, EC 3.5.1.25). Catalysed by N-acetylglucosamine-6-phosphate deacetylase: BCAL0778.
  1-Aminocyclopropane-1-carboxylate <=> 2-Oxobutanoate. 1-Aminocyclopropane-1-carboxylate + H2O <=> 2-Oxobutanoate + Ammonia (R00997, EC 3.5.99.7). Catalysed by 1-aminocyclopropane-1-carboxylate deaminase: BCAM0385.
  Lactosylceramide <=> Globotriaosylceramide. H2O + Globotriaosylceramide <=> D-Galactose + Lactosylceramide (R05961, EC 3.2.1.22). Catalysed by alpha-galactosidase: BCAS0462.
  Globotriaosylceramide <=> Globoside. H2O + Globoside <=> N-Acetyl-D-galactosamine + Globotriaosylceramide (R05963, EC 3.2.1.52). Catalysed by hexosaminidase: BCAL0782.
  GM3 <=> GM2. GM2 + H2O <=> GM3 + N-Acetyl-D-galactosamine (R06004, EC 3.2.1.52). Catalysed by hexosaminidase: BCAL0782.
  Pectate <=> D-Galacturonate. Pectate + H2O <=> D-Galacturonate + Pectate (R01982, EC 3.2.1.15). Catalysed by polygalacturonase: BCAS0196.
  5-Dehydro-4-deoxy-D-glucuronate <=> (4S)-4,6-Dihydroxy-2,5-dioxohexanoate (R04383, EC 5.3.1.17). Catalysed by 4-deoxy-L-threo-5-hexosulose-uronate ketol-isomerase: kduI (BCAM0154).
  Ethanolamine <=> Acetaldehyde. Ethanolamine <=> Acetaldehyde + Ammonia (R00749, EC 4.3.1.7). Catalysed by ethanolamine ammonia-lyase large subunit: eutB (BCAL0059); ethanolamine ammonia-lyase small subunit: eutC (BCAL0060).
  CDP-diacylglycerol <=> Phosphatidylglycerophosphate. CDP-diacylglycerol + sn-Glycerol 3-phosphate <=> CMP + Phosphatidylglycerophosphate (R01801, EC 2.7.8.5). Catalysed by CDP-diacylglycerol---glycerol-3-phosphate 3-phosphatidyltransferase: pgsA2 (BCAL1019), pgsA1 (BCAL2853).
  Phosphatidylglycerophosphate <=> Phosphatidylglycerol. Phosphatidylglycerophosphate + H2O <=> Phosphatidylglycerol + Orthophosphate (R02029, EC 3.1.3.27). Catalysed by phosphatidylglycerophosphatase A: BCAL3397.
  Cardiolipin <=> Phosphatidylglycerol. 2 Phosphatidylglycerol <=> Cardiolipin + Glycerol (R07390, EC 2.7.8.-). Catalysed by cardiolipin synthase A/B: BCAL2105.
  Cardiolipin <=> Phosphatidylglycerol. Phosphatidylglycerol + Phosphatidylethanolamine <=> Cardiolipin + Ethanolamine (R11062, EC 2.7.8.-). Catalysed by cardiolipin synthase C: BCAL0855.
  D-Glucose 6-phosphate <=> D-Glucose. ATP + D-Glucose <=> ADP + D-Glucose 6-phosphate (R00299, EC 2.7.1.2). Catalysed by glucokinase: glk.
  D-Glucose 6-phosphate <=> D-Fructose 6-phosphate (R00771, EC 5.3.1.9). Catalysed by glucose-6-phosphate isomerase: pgi.
  D-Ornithine <=> 5-Amino-2-oxopentanoic acid. D-Ornithine + 2-Oxo acid <=> 5-Amino-2-oxopentanoic acid + D-Amino acid (R02459, EC 2.6.1.21). Catalysed by D-alanine transaminase: BCAL0705.
  Lactosylceramide sulfate <=> Gangliotriaosylceramide-II3 sulfate. Gangliotriaosylceramide-II3 sulfate + H2O <=> Lactosylceramide sulfate + N-Acetyl-D-galactosamine (R12963, EC 3.2.1.52). Catalysed by hexosaminidase: BCAL0782.
  Glutathione <=> Cys-Gly. Glutathione + H2O <=> Cys-Gly + L-Glutamate (R00494, EC 3.4.19.13). Catalysed by gamma-glutamyltranspeptidase / glutathione hydrolase: BCAL0714, BCAL0930, ggt2 (BCAM1309), ggt1 (BCAM1955), BCAS0751.
  Cys-Gly <=> Glycine + L-Cysteine. Cys-Gly + H2O <=> L-Cysteine + Glycine (R00899, EC 3.4.11.1, 3.4.11.2). Catalysed by leucyl aminopeptidase: pepA (BCAL2676); aminopeptidase N: BCAL0358, BCAL2993.
  Glutathione <=> (5-L-Glutamyl)-L-amino acid. Glutathione + L-Amino acid <=> Cys-Gly + (5-L-Glutamyl)-L-amino acid (R01262, EC 2.3.2.2). Catalysed by gamma-glutamyltranspeptidase / glutathione hydrolase: BCAL0714, BCAL0930, ggt2, ggt1, BCAS0751.
  Glutathione <=> R-S-Glutathione. RX + Glutathione <=> Halide + R-S-Glutathione (R03522, EC 2.5.1.18). Catalysed by glutathione S-transferase: BCAL0186, BCAL0557, BCAL0639, BCAL0647, BCAL2321, BCAM0431, BCAM0515, BCAM0590, BCAM0703, BCAM0775, BCAM0879, BCAM0979, BCAM2644, BCAM2667, BCAS0065.
  R-S-Glutathione <=> R-S-Cysteinylglycine. R-S-Glutathione + H2O <=> R-S-Cysteinylglycine + L-Glutamate (R03916, EC 2.3.2.2). Catalysed by gamma-glutamyltranspeptidase / glutathione hydrolase: BCAL0714, BCAL0930, ggt2, ggt1, BCAS0751.
  R-S-Cysteinylglycine <=> S-Substituted L-cysteine. R-S-Cysteinylglycine + H2O <=> S-Substituted L-cysteine + Glycine (R04951, EC 3.4.11.1, 3.4.11.2). Catalysed by leucyl aminopeptidase: pepA; aminopeptidase N: BCAL0358, BCAL2993.
  Glutathione disulfide <=> Glutathione. 2 Glutathione + NADP+ <=> Glutathione disulfide + NADPH + H+ (R00115, EC 1.8.1.7). Catalysed by glutathione reductase (NADPH): gor (BCAL0586).
  Glutathione <=> 5-Oxoproline + Cys-Gly. Glutathione <=> Cys-Gly + 5-Oxoproline (R11861, EC 4.3.2.7). Catalysed by glutathione-specific gamma-glutamylcyclotransferase: BCAL0908.
  Glutathione disulfide <=> Glutathione. Hydrogen peroxide + 2 Glutathione <=> Glutathione disulfide + 2 H2O (R00274, EC 1.11.1.9). Catalysed by glutathione peroxidase: gpo (BCAL2106).
  Glutathione disulfide <=> Glutathione. 2 Glutathione + ROOH <=> Glutathione disulfide + H2O + ROH (R12578, EC 1.11.1.27). Catalysed by glutaredoxin/glutathione-dependent peroxiredoxin: BCAL3456.
  L-Fuculose 1-phosphate <=> Glycerone phosphate. L-Fuculose 1-phosphate <=> Glycerone phosphate + (S)-Lactaldehyde (R02262, EC 4.1.2.17). Catalysed by L-fuculose-phosphate aldolase: BCAM2772.
  L-Fucose <=> L-Fucono-1,5-lactone. L-Fucose + NAD+ <=> L-Fucono-1,5-lactone + NADH + H+ (R08926, EC 1.1.1.122). Catalysed by D-threo-aldose 1-dehydrogenase: BCAS0159.
  L-Fucono-1,5-lactone <=> L-Fuconate. L-Fucono-1,5-lactone + H2O <=> L-Fuconate (R10689, EC 3.1.1.120). Catalysed by L-fucono-1,5-lactonase: BCAM2279.
  Nitroalkane <=> Nitrite. Ethylnitronate + Oxygen + Reduced FMN <=> Acetaldehyde + Nitrite + FMN + H2O (R00025, EC 1.13.12.16). Catalysed by nitronate monooxygenase: BCAL0150, BCAL0626, BCAL1759, BCAL1830, BCAM2815.
  Peptide <=> L-Proline. Peptide + H2O <=> L-Proline + Peptide (R00135, EC 3.4.11.5). Catalysed by proline iminopeptidase: pip (BCAM1240), pip (BCAM2366).
  Pyridoxal <=> Pyridoxal phosphate. Pyridoxal phosphate + H2O <=> Pyridoxal + Orthophosphate (R00173, EC 3.1.3.74). Catalysed by sugar-phosphatase / pyridoxal phosphatase: BCAL0120.
  (R)-Malate <=> Pyruvate. (R)-Malate + NAD+ <=> Pyruvate + CO2 + NADH + H+ (R00215, EC 1.1.1.83). Catalysed by tartrate dehydrogenase/decarboxylase / D-malate dehydrogenase: BCAM0016, BCAM0743, BCAS0278.
  4-Hydroxy-2-oxoglutarate <=> Glyoxylate. 4-Hydroxy-2-oxoglutarate <=> Pyruvate + Glyoxylate (R00470, EC 4.1.3.42). Catalysed by 2-dehydro-3-deoxyphosphogluconate aldolase / (4S)-4-hydroxy-2-oxoglutarate aldolase: eda.
  L-Asparagine <=> L-Aspartate. L-Asparagine + H2O <=> L-Aspartate + Ammonia (R00485, EC 3.5.1.1). Catalysed by L-asparaginase: ansB (BCAL1953); L-asparaginase / beta-aspartyl-peptidase: BCAM1291.
  Nitrile <=> Ammonia. Nitrile + 2 H2O <=> Carboxylate + Ammonia (R00540, EC 3.5.5.1). Catalysed by nitrilase: BCAL2585, BCAL3323.
  L-Asparagine <=> L-Aspartate. ATP + L-Aspartate + L-Glutamine + H2O <=> AMP + Diphosphate + L-Asparagine + L-Glutamate (R00578, EC 6.3.5.4). Catalysed by asparagine synthase (glutamine-hydrolysing): BCAL1839, BCAM2044.
  ITP <=> IMP. ITP + H2O <=> IMP + Diphosphate (R00720, EC 3.6.1.66). Catalysed by XTP/dITP diphosphohydrolase: BCAL3015.
  ITP <=> IDP. ATP + IDP <=> ADP + ITP (R00722, EC 2.7.4.6). Catalysed by nucleoside-diphosphate kinase: ndk.
  Ethanol <=> Acetaldehyde. Ethanol + NADP+ <=> Acetaldehyde + NADPH + H+ (R00746, EC 1.1.1.2). Catalysed by alcohol dehydrogenase (NADP+): BCAL0488.
  Ethanol <=> Acetaldehyde. Ethanol + NAD+ <=> Acetaldehyde + NADH + H+ (R00754, EC 1.1.1.1). Catalysed by S-(hydroxymethyl)glutathione dehydrogenase / alcohol dehydrogenase: flhA; alcohol dehydrogenase, propanol-preferring: BCAM0286, adhA, BCAS0075.
  Mannitol <=> D-Fructose. Mannitol + NAD+ <=> D-Fructose + NADH + H+ (R00868, EC 1.1.1.11). Catalysed by D-arabinitol 4-dehydrogenase: dalD (BCAL2798).
  D-Sorbitol <=> D-Fructose. D-Sorbitol + NAD+ <=> D-Fructose + NADH + H+ (R00875, EC 1.1.1.-). Catalysed by galactitol 2-dehydrogenase / sorbitol dehydrogenase: BCAL2811.
  D-Ribose <=> D-Ribose 5-phosphate. ATP + D-Ribose <=> ADP + D-Ribose 5-phosphate (R01051, EC 2.7.1.15). Catalysed by ribokinase: BCAL1661, BCAS0100.
  ADP-ribose <=> D-Ribose 5-phosphate. ADP-ribose + H2O <=> AMP + D-Ribose 5-phosphate (R01054, EC 3.6.1.13, 3.6.1.-). Catalysed by ADP-ribose diphosphatase: BCAL2329.
  Butanal <=> Butanoyl-CoA. Butanal + CoA + NAD+ <=> Butanoyl-CoA + NADH + H+ (R01172, EC 1.2.1.10, 1.2.1.87). Catalysed by acetaldehyde dehydrogenase: BCAM2122; acetaldehyde/propanal dehydrogenase: mhpF.
  O-Acetyl-L-homoserine <=> L-Homocysteine. O-Acetyl-L-homoserine + Hydrogen sulfide <=> L-Homocysteine + Acetate (R01287, EC 2.5.1.49). Catalysed by O-acetylhomoserine (thiol)-lyase: BCAM0721.
  Phenyllactate <=> Phenylpyruvate. Phenyllactate + NAD+ <=> Phenylpyruvate + NADH + H+ (R01370, EC 1.1.1.237). Catalysed by hydroxycarboxylate dehydrogenase B: BCAM2148.
  Phenyllactate <=> Phenylpyruvate. Phenyllactate + NADP+ <=> Phenylpyruvate + NADPH + H+ (R01371, EC 1.1.1.237). Catalysed by hydroxycarboxylate dehydrogenase B: BCAM2148.
  5-Methylcytosine <=> Thymine. 5-Methylcytosine + H2O <=> Thymine + Ammonia (R01411, EC 3.5.4.1). Catalysed by cytosine/creatinine deaminase: codA.
  D-Xylose <=> D-Xylonolactone. D-Xylose + NAD+ <=> D-Xylonolactone + NADH + H+ (R01429, EC 1.1.1.175). Catalysed by D-xylose 1-dehydrogenase: BCAL3402.
  D-Xylonate <=> 2-Dehydro-3-deoxy-D-xylonate. D-Xylonate <=> 2-Dehydro-3-deoxy-D-xylonate + H2O (R02429, EC 4.2.1.82). Catalysed by xylonate dehydratase: BCAS0372.
  D-Xylose <=> D-Xylulose (R01432, EC 5.3.1.5). Catalysed by xylose isomerase: xylA.
  Cob(I)alamin <=> Cobamide coenzyme. ATP + Cob(I)alamin <=> Triphosphate + Cobamide coenzyme (R01492, EC 2.5.1.17). Catalysed by cob(I)alamin adenosyltransferase: BCAL3286; cob(I)alamin adenosyltransferase: cobO.
  Deoxycytidine <=> dCMP. dCMP + H2O <=> Deoxycytidine + Orthophosphate (R01664, EC 3.1.3.5). Catalysed by 5'/3'-nucleotidase: BCAL1895, BCAM0366.
  Pyridoxal <=> Pyridoxine. Pyridoxine + NADP+ <=> Pyridoxal + NADPH + H+ (R01708, EC 1.1.1.65). Catalysed by pyridoxine 4-dehydrogenase: BCAM0585.
  Pyridoxal <=> Pyridoxamine. Pyridoxamine + H2O + Oxygen <=> Pyridoxal + Ammonia + Hydrogen peroxide (R01710, EC 1.4.3.5). Catalysed by pyridoxamine 5'-phosphate oxidase: pdxH, BCAM0526.
  Pyridoxal <=> Pyridoxine. Pyridoxine + Oxygen <=> Pyridoxal + Hydrogen peroxide (R01711, EC 1.4.3.5). Catalysed by pyridoxamine 5'-phosphate oxidase: pdxH, BCAM0526.
  (R)-S-Lactoylglutathione <=> (R)-Lactate. (R)-S-Lactoylglutathione + H2O <=> Glutathione + (R)-Lactate (R01736, EC 3.1.2.6). Catalysed by hydroxyacylglutathione hydrolase: BCAL0158, BCAL1257.
  2-Keto-D-gluconic acid <=> D-Gluconic acid. D-Gluconic acid + NADP+ <=> 2-Keto-D-gluconic acid + NADPH + H+ (R01739, EC 1.1.1.215). Catalysed by glyoxylate/hydroxypyruvate/2-ketogluconate reductase: BCAL0975, tkrA, BCAL2895.
  2-Keto-D-gluconic acid <=> D-Gluconic acid. D-Gluconic acid + FAD <=> 2-Keto-D-gluconic acid + FADH2 (R01741, EC 1.1.99.3). Catalysed by gluconate 2-dehydrogenase alpha chain: BCAM1357; gluconate 2-dehydrogenase gamma chain: BCAM1356; gluconate 2-dehydrogenase (acceptor) , cytochrome c subunit: BCAM1358.
  O-Acetyl-L-homoserine <=> L-Homoserine. Acetyl-CoA + L-Homoserine <=> CoA + O-Acetyl-L-homoserine (R01776, EC 2.3.1.31). Catalysed by homoserine O-acetyltransferase/O-succinyltransferase: metX.
  Quinate <=> 3-Dehydroquinate. Quinate + NAD+ <=> 3-Dehydroquinate + NADH + H+ (R01872, EC 1.1.1.24). Catalysed by quinate/shikimate dehydrogenase (NAD+): aroE.
  D-Glucosamine <=> D-Glucosamine 6-phosphate. ATP + D-Glucosamine <=> ADP + D-Glucosamine 6-phosphate (R01961, EC 2.7.1.8). Catalysed by glucosamine kinase: BCAL0119.
  O-Acetyl-L-homoserine <=> L-Homocysteine. O-Acetyl-L-homoserine + Thiosulfate + Thioredoxin + H+ <=> L-Homocysteine + Sulfite + Thioredoxin disulfide + Acetate (R02026). Catalysed by O-acetylhomoserine (thiol)-lyase: BCAM0721.
  Imidazole-4-acetaldehyde <=> Imidazole-4-acetate. Imidazole-4-acetaldehyde + NAD+ + H2O <=> Imidazole-4-acetate + NADH + H+ (R04065, EC 1.2.1.3). Catalysed by aldehyde dehydrogenase (NAD+): BCAL1831, BCAL2623, BCAS0138, BCAS0277, BCAS0396.
  N-Methylhistamine <=> Methylimidazole acetaldehyde. N-Methylhistamine + H2O + Oxygen <=> Methylimidazole acetaldehyde + Ammonia + Hydrogen peroxide (R04674, EC 1.4.3.4). Catalysed by monoamine oxidase: BCAM0112, BCAM0123.
  Nicotinamide-beta-riboside <=> Nicotinamide D-ribonucleotide. Nicotinamide D-ribonucleotide + H2O <=> Nicotinamide-beta-riboside + Orthophosphate (R02323, EC 3.1.3.5). Catalysed by 5'/3'-nucleotidase: BCAL1895, BCAM0366.
  Nicotinamide D-ribonucleotide <=> NAD+. ATP + Nicotinamide D-ribonucleotide <=> Diphosphate + NAD+ (R00137, EC 2.7.7.1, 2.7.7.18). Catalysed by nicotinate-nucleotide adenylyltransferase: BCAL2391; bifunctional NMN adenylyltransferase/nudix hydrolase: BCAM2080.
  Nicotinamide D-ribonucleotide <=> Nicotinamide. Nicotinamide D-ribonucleotide + Diphosphate <=> Nicotinamide + 5-Phospho-alpha-D-ribose 1-diphosphate (R01271, EC 2.4.2.12). Catalysed by nicotinamide phosphoribosyltransferase: BCAM2079.
  Nicotinamide D-ribonucleotide <=> Nicotinate D-ribonucleotide. Nicotinamide D-ribonucleotide + H2O <=> Nicotinate D-ribonucleotide + Ammonia (R02322, EC 3.5.1.42). Catalysed by nicotinamide-nucleotide amidase: BCAL3398.
  2,4-Diketo-3-deoxy-L-fuconate <=> (S)-Lactate. 2,4-Diketo-3-deoxy-L-fuconate + H2O <=> (S)-Lactate + Pyruvate (R10691, EC 3.7.1.26). Catalysed by 2,4-didehydro-3-deoxy-L-rhamnonate hydrolase: BCAM2285, BCAM2707.
  Deoxycytidine <=> Deoxyuridine. Deoxycytidine + H2O <=> Deoxyuridine + Ammonia (R02485, EC 3.5.4.5). Catalysed by cytidine deaminase: cdd.
  Deoxyuridine <=> dUMP. dUMP + H2O <=> Deoxyuridine + Orthophosphate (R02102, EC 3.1.3.5). Catalysed by 5'/3'-nucleotidase: BCAL1895, BCAM0366.
  Deoxyuridine <=> Uracil. Deoxyuridine + Orthophosphate <=> Uracil + 2-Deoxy-D-ribose 1-phosphate (R02484, EC 2.4.2.4). Catalysed by thymidine phosphorylase: deoA.
  (R)-Lactaldehyde <=> Methylglyoxal. (R)-Lactaldehyde + NAD+ <=> Methylglyoxal + NADH + H+ (R02527, EC 1.1.1.79). Catalysed by glyoxylate/hydroxypyruvate reductase: BCAL0632, BCAS0384.
  (R)-S-Lactoylglutathione <=> Methylglyoxal. (R)-S-Lactoylglutathione <=> Glutathione + Methylglyoxal (R02530, EC 4.4.1.5). Catalysed by lactoylglutathione lyase: gloA (BCAL0899).
  beta-D-Fructose 6-phosphate <=> alpha-D-Glucose 6-phosphate. alpha-D-Glucose 6-phosphate <=> beta-D-Fructose 6-phosphate (R02740, EC 5.3.1.9). Catalysed by glucose-6-phosphate isomerase: pgi.
  2-Deoxy-D-ribose 5-phosphate <=> D-Glyceraldehyde 3-phosphate. 2-Deoxy-D-ribose 5-phosphate <=> D-Glyceraldehyde 3-phosphate + Acetaldehyde (R01066, EC 4.1.2.4). Catalysed by deoxyribose-phosphate aldolase: deoC (BCAS0598).
  2-Deoxy-D-ribose 5-phosphate <=> Deoxyribose. 2-Deoxy-D-ribose 5-phosphate + ADP <=> Deoxyribose + ATP (R02750, EC 2.7.1.15, 2.7.1.229). Catalysed by ribokinase: BCAL1661, BCAS0100; deoxyribokinase: BCAS0594.
  3-Oxoacyl-[acyl-carrier protein] <=> (3R)-3-Hydroxyacyl-[acyl-carrier protein]. (3R)-3-Hydroxyacyl-[acyl-carrier protein] + NADP+ <=> 3-Oxoacyl-[acyl-carrier protein] + NADPH + H+ (R02767, EC 1.1.1.100). Catalysed by 3-oxoacyl-[acyl-carrier protein] reductase: BCAL0846, fabG2, BCAL1425, BCAL2386, BCAL2464, BCAL2624, BCAL2689, fabG1, BCAM0568, BCAM0640, BCAM2001.
  (3R)-3-Hydroxyacyl-[acyl-carrier protein] <=> trans-2,3-Dehydroacyl-[acyl-carrier protein]. (3R)-3-Hydroxyacyl-[acyl-carrier protein] <=> trans-2,3-Dehydroacyl-[acyl-carrier protein] + H2O (R10208, EC 4.2.1.59). Catalysed by 3-hydroxyacyl-[acyl-carrier-protein] dehydratase: fabZ.
  UDP-N-acetylmuramoyl-L-alanine <=> UDP-N-acetylmuramoyl-L-alanyl-D-glutamate. ATP + UDP-N-acetylmuramoyl-L-alanine + D-Glutamate <=> ADP + Orthophosphate + UDP-N-acetylmuramoyl-L-alanyl-D-glutamate (R02783, EC 6.3.2.9). Catalysed by UDP-N-acetylmuramoylalanine--D-glutamate ligase: murD (BCAL3464).
  UDP-N-acetylmuramoyl-L-alanyl-gamma-D-glutamyl-L-lysine <=> UDPMurNAc(oyl-L-Ala-D-gamma-Glu-L-Lys-D-Ala-D-Ala). ATP + UDP-N-acetylmuramoyl-L-alanyl-gamma-D-glutamyl-L-lysine + D-Alanyl-D-alanine <=> ADP + Orthophosphate + UDPMurNAc(oyl-L-Ala-D-gamma-Glu-L-Lys-D-Ala-D-Ala) (R04573, EC 6.3.2.10). Catalysed by UDP-N-acetylmuramoyl-tripeptide--D-alanyl-D-alanine ligase: murF.
  UDPMurNAc(oyl-L-Ala-D-gamma-Glu-L-Lys-D-Ala-D-Ala) <=> MurAc(oyl-L-Ala-D-gamma-Glu-L-Lys-D-Ala-D-Ala)-diphospho-undecaprenol. UDPMurNAc(oyl-L-Ala-D-gamma-Glu-L-Lys-D-Ala-D-Ala) + di-trans,poly-cis-Undecaprenyl phosphate <=> UMP + MurAc(oyl-L-Ala-D-gamma-Glu-L-Lys-D-Ala-D-Ala)-diphospho-undecaprenol (R05629, EC 2.7.8.13). Catalysed by phospho-N-acetylmuramoyl-pentapeptide-transferase: mraY.
  MurAc(oyl-L-Ala-D-gamma-Glu-L-Lys-D-Ala-D-Ala)-diphospho-undecaprenol <=> Undecaprenyl-diphospho-N-acetylmuramoyl-(N-acetylglucosamine)-L-alanyl-gamma-D-glutamyl-L-lysyl-D-alanyl-D-alanine. MurAc(oyl-L-Ala-D-gamma-Glu-L-Lys-D-Ala-D-Ala)-diphospho-undecaprenol + UDP-N-acetyl-alpha-D-glucosamine <=> Undecaprenyl-diphospho-N-acetylmuramoyl-(N-acetylglucosamine)-L-alanyl-gamma-D-glutamyl-L-lysyl-D-alanyl-D-alanine + UDP (R05662, EC 2.4.1.227). Catalysed by UDP-N-acetylglucosamine--N-acetylmuramyl-(pentapeptide) pyrophosphoryl-undecaprenol N-acetylglucosamine transferase: murG.
  XTP <=> Xanthosine 5'-phosphate. XTP + H2O <=> Xanthosine 5'-phosphate + Diphosphate (R02720, EC 3.6.1.66). Catalysed by XTP/dITP diphosphohydrolase: BCAL3015.
  5-Hydroxyindoleacetaldehyde <=> Serotonin. Serotonin + H2O + Oxygen <=> 5-Hydroxyindoleacetaldehyde + Ammonia + Hydrogen peroxide (R02908, EC 1.4.3.4). Catalysed by monoamine oxidase: BCAM0112, BCAM0123.
  D-Sorbitol <=> L-Sorbose. D-Sorbitol + FAD <=> FADH2 + L-Sorbose (R02925, EC 1.1.99.21). Catalysed by D-sorbitol/glycerol dehydrogenase (acceptor) large subunit: BCAL2811.
